iIA409_La_W_Cu_mxalafor_bd_faeii_unbd (mkulyashov/20ZR_CS_GSM_model_mSystems): Arginine and proline metabolism
Organism: an organism or community that the file does not name
8 reactions and 9 genes.
The model file names no subsystems; reactions are grouped by the subsystem or pathway that their identifiers have in BiGG, VMH, KEGG or MetaCyc, so a group may be only a fragment of its pathway.

- ATP + N-acetyl-L-glutamate -> ADP + N-acetylglutamyl-phosphate in the cytosol. acetylglutamate kinase (EC 2.7.2.8), encoded by MEALZ_0133.
- L-ornithine + carbamoyl-phosphate -> H+ + phosphate + L-citrulline in the cytosol. ornithine carbamoyltransferase (EC 2.1.3.3), encoded by MEALZ_1797.
- ATP + L-aspartate + L-citrulline -> H+ + AMP + diphosphate + L-arginino-succinate in the cytosol. argininosuccinate synthase (EC 6.3.4.5), encoded by MEALZ_2644.
- L-arginino-succinate -> fumarate + L-arginine in the cytosol. argininosuccinate lyase (EC 4.3.2.1), encoded by MEALZ_3075.
- ATP + L-glutamate -> ADP + L-glutamate-5-phosphate in the cytosol. glutamate 5-kinase (EC 2.7.2.11), encoded by MEALZ_2241 or MEALZ_3586.
- H+ + NADPH + L-glutamate-5-phosphate -> phosphate + NADP+ + L-glutamate gamma-semialdehyde in the cytosol. glutamate-5-semialdehyde dehydrogenase (EC 1.2.1.41), encoded by MEALZ_0802 or MEALZ_1845.
- L-glutamate gamma-semialdehyde <-> H2O + H+ + (S)-1-pyrroline-5-carboxylate in the cytosol. l-glutamate 5-semialdehyde dehydratase (spontaneous), no gene assigned.
- 2 H+ + NADH + (S)-1-pyrroline-5-carboxylate -> NAD+ + L-proline in the cytosol. pyrroline-5-carboxylate reductase (EC 1.5.1.2), encoded by MEALZ_0136.